# Triacylglycerol Degradation TG(18:2(9Z,12Z)/18:3(6Z,9Z,12Z)/20:1(13Z)) (SMP0013113, PW013977)

Organism: Arabidopsis thaliana
Category: Metabolite Pathway / Metabolic

## Steps
1. Water + TG(18:2(9Z,12Z)/18:3(6Z,9Z,12Z)/20:1(13Z)) => DG(18:2(9Z,12Z)/18:3(6Z,9Z,12Z)/0:0) + Hydrogen Ion + Paullinic acid; enzyme: triacylglycerol lipase (SDP1); EC 3.1.1.3
2. DG(18:2(9Z,12Z)/18:3(6Z,9Z,12Z)/0:0) + Water => MG(0:0/18:3(6Z,9Z,12Z)/0:0) + Linoleic acid + Hydrogen Ion; enzyme: diglyceride lipase (?); EC 3.1.1.34/3.1.1.79
3. MG(0:0/18:3(6Z,9Z,12Z)/0:0) => MG(18:3(6Z,9Z,12Z)/0:0/0:0); spontaneous
4. Water + MG(18:3(6Z,9Z,12Z)/0:0/0:0) => Glycerol + Gamma-Linolenic acid + Hydrogen Ion; enzyme: acylhydrolase (DSEL); EC 3.1.1.23
5. Glycerol + Adenosine triphosphate <=> Adenosine diphosphate + Hydrogen Ion + Glycerol 3-phosphate; enzyme: glycerol kinase (NHO1); EC 2.7.1.30
6. Transport: Glycerol 3-phosphate [Cytosol] => Glycerol 3-phosphate [Mitochondrial Inner Membrane]; transporter: glycerol 3-phosphate transporter (?)
7. Glycerol 3-phosphate + an electron-transfer quinone => Glycerone phosphate + electron-transfer quinol; enzyme: glycerol-3-phosphate dehydrogenase (SDP6); EC 1.1.5.3

## Linked pathways
diacylglycerol and triacylglycerol biosynthesis via TG(18:2(9Z,12Z)/18:3(6Z,9Z,12Z)/20:1(13Z))

## Proteins
glycerol kinase (NHO1, Q9M8L4); acylhydrolase (DSEL, O49523); glycerol 3-phosphate transporter (?, Z0Z000); glycerol-3-phosphate dehydrogenase (SDP6, Q9SS48); diglyceride lipase (?, Z0Z000); triacylglycerol lipase (SDP1, Q9LZA6)

## Metabolites
Adenosine diphosphate; Adenosine triphosphate; DG(18:2(9Z,12Z)/18:3(6Z,9Z,12Z)/0:0); Gamma-Linolenic acid; Glycerol; Glycerol 3-phosphate; Glycerone phosphate; Hydrogen Ion; Linoleic acid; MG(0:0/18:3(6Z,9Z,12Z)/0:0); MG(18:3(6Z,9Z,12Z)/0:0/0:0); Paullinic acid; TG(18:2(9Z,12Z)/18:3(6Z,9Z,12Z)/20:1(13Z)); Water; an electron-transfer quinone; electron-transfer quinol

## Description
In higher plants, the primary seed storage reserve is triacylglycerol rather than carbohydrates. Thus, triacylglycerol degradation is an important pathway from which plants obtain energy for growth. First, triacylglycerol lipase, an enzyme localized to the oil body (storage vacuole) membrane, catalyzes the conversion of a triglyceride into a 1,2-diglyceride. Second, the predicted enzyme diglyceride lipase (coloured orange in the image) is theorized to catalyze the conversion of a 1,2-diglyceride iinto a 2-acylglycerol. Third, a 2-acylglycerol is spontaneously converted into a 1-monoglyceride. Fourth, acylhydrolase catalyzes the conversion of a 1-monoglyceride into glycerol. Fifth, glycerol kinase catalyzes the conversion of glycerol into glycerol 3-phosphate. Sixth, glycerol-3-phosphate dehydrogenase (coloured dark green in the image), localized to the mitochondrial inner membrane, catalyzes the conversion of glycerol 3-phosphate into glycerone phosphate.

## References
PMID 22303259, PMID 21477884, PMID 14756771, PMID 12586344, PMID 11130712, PMID 27862469, PMID 11130713